# Cardiolipin Biosynthesis CL(i-12:0/i-12:0/14:0/i-14:0) (SMP0375852)

Organism: Homo sapiens
Category: Metabolite Pathway / Metabolic

## Summary
Cardiolipin (CL) is an important component of the inner mitochondrial membrane where it constitutes about 20% of the total lipid composition. It is essential for the optimal function of numerous enzymes that are involved in mitochondrial energy metabolism (Wikipedia). Cardiolipin biosynthesis occurs mainly in the mitochondria, but there also exists an alternative synthesis route for CDP-diacylglycerol that takes place in the endoplasmic reticulum. This second route may supplement this pathway. All membrane-localized enzymes are coloured dark green in the image. First, dihydroxyacetone phosphate (or glycerone phosphate) from glycolysis is used by the cytosolic enzyme glycerol-3-phosphate dehydrogenase [NAD(+)] to synthesize sn-glycerol 3-phosphate. Second, the mitochondrial outer membrane enzyme glycerol-3-phosphate acyltransferase esterifies an acyl-group to the sn-1 position of sn-glycerol 3-phosphate to form 1-acyl-sn-glycerol 3-phosphate (lysophosphatidic acid or LPA). Third, the enzyme 1-acyl-sn-glycerol-3-phosphate acyltransferase converts LPA into phosphatidic acid (PA or 1,2-diacyl-sn-glycerol 3-phosphate) by esterifying an acyl-group to the sn-2 position of the glycerol backbone. PA is then transferred to the inner mitochondrial membrane to continue cardiolipin synthesis. Fourth, magnesium-dependent phosphatidate cytidylyltransferase catalyzes the conversion of PA into CDP-diacylglycerol. Fifth, CDP-diacylglycerol--glycerol-3-phosphate 3-phosphatidyltransferase synthesizes phosphatidylglycerophosphate (PGP). Sixth, phosphatidylglycerophosphatase and protein-tyrosine phosphatase dephosphorylates PGP to form phosphatidylglycerol (PG). Last, cardiolipin synthase catalyzes the synthesis of cardiolipin by transferring a phosphatidyl group from a second CDP-diacylglycerol to PG. It requires a divalent metal cation cofactor.

## Reactions among these elements
1. Dihydroxyacetone phosphate + NADH => Glycerol 3-phosphate + NAD; catalysed by Glycerol-3-phosphate dehydrogenase [NAD(+)], cytoplasmic (GPD1)
2. Isododecanoyl-CoA + Glycerol 3-phosphate => Coenzyme A + LysoPA(i-12:0/0:0); catalysed by Glycerol-3-phosphate acyltransferase (GPAM)
3. LysoPA(i-12:0/0:0) + Isododecanoyl-CoA => PA(i-12:0/i-12:0) + Coenzyme A; catalysed by 1-Acyl-sn-glycerol-3-phosphate acyltransferase epsilon (AGPAT5)
4. Cytidine triphosphate + PA(i-12:0/i-12:0) => Pyrophosphate + CDP-DG(i-12:0/i-12:0); catalysed by Phosphatidate cytidylyltransferase 2 (CDS2)
5. CDP-DG(i-12:0/i-12:0) + Glycerol 3-phosphate => PGP(i-12:0/i-12:0) + Cytidine monophosphate; catalysed by CDP-diacylglycerol--glycerol-3-phosphate 3-phosphatidyltransferase, mitochondrial (PGS1)

## Proteins
Glycerol-3-phosphate dehydrogenase [NAD(+)], cytoplasmic (GPD1, P21695); 1-Acyl-sn-glycerol-3-phosphate acyltransferase epsilon (AGPAT5, Q9NUQ2); Phosphatidate cytidylyltransferase 2 (CDS2, O95674); CDP-diacylglycerol--glycerol-3-phosphate 3-phosphatidyltransferase, mitochondrial (PGS1, Q32NB8); Phosphatidylglycerophosphatase and protein-tyrosine phosphatase 1 (PTPMT1, Q8WUK0); Cardiolipin synthase (CRLS1, Q9UJA2); Glycerol-3-phosphate acyltransferase

## Genes in the diagram
GPAM

## Metabolites
CDP-DG(i-12:0/i-12:0); Coenzyme A; Cytidine monophosphate; Cytidine triphosphate; Dihydroxyacetone phosphate; Glycerol 3-phosphate; Hydrogen Ion; Isododecanoyl-CoA; LysoPA(i-12:0/0:0); NAD; NADH; PA(i-12:0/i-12:0); PG(16:0/16:0); PGP(i-12:0/i-12:0); Phosphate; Pyrophosphate; Water

## References
PMID 16678169, PMID 21173190, PMID 22409430, PMID 18238778, PMID 16460752, PMID 24549054, PMID 7772607, PMID 14702039, PMID 17974005